29388.310 (emmamglass/ProbioticsAndWomensHealth): Cyanoamino acid metabolism
Organism: Staphylococcus capitis
3 reactions and 2 genes.
The model file names no subsystems; reactions are grouped by the subsystem or pathway that their identifiers have in BiGG, VMH, KEGG or MetaCyc, so a group may be only a fragment of its pathway.
The model names genes by KEGG entries, such as scap:AYP1020_1692. These are probably homologs, not this organism's own genes.

1. (5-Glutamyl)-peptide:amino-acid 5-glutamyltransferase (rxn02791_c), EC 2.3.2.2
   L-3-Cyanoalanine + L-Glutamate ⇌ gamma-Glutamyl-beta-cyanoalanine + H2O  (cytosol)
   Genes: scap:AYP1020_1692

2. (R)-Prunasin beta-D-glucohydrolase (rxn15343_c), EC 3.2.1.118
   H2O + (R)-Prunasin ⇌ Mandelonitrile + ALPHA-D-GLUCOSE  (cytosol)
   Genes: mfol:DXT68_14260

3. amygdalin beta-glucosidase (rxn15387_c), EC 3.2.1.117
   (R)-Prunasin + ALPHA-D-GLUCOSE ⇌ (R)-Amygdalin + H2O  (cytosol)
   Genes: mfol:DXT68_14260